MetaCyc:photorespiration I in an organism or community that the file does not name
Subsystem of Model Exported from COBRA Toolbox (emilpaulitz/PCM), a genome-scale metabolic model of an organism or community that the file does not name. It holds 4 reactions and 6 genes.

1. RuBisCO, EC 4.1.1.39
   O2, oxygen + Ribulose 1,5-bisphosphate + 3 rubisco carboxylation/oxygenation constraint -> 2 H+, proton + 3-Phosphoglycerate + 2-Phosphoglycolate  (chloroplast)
   Genes: (ATN13_CG10310 and ATN13_1G60070) or (ATN13_CG10310 and ATN13_5G38350) or (ATN13_CG10310 and ATN13_5G38360)

2. 2-phosphoglycolate phosphohydrolase, EC 3.1.3.18
   H2O, water + 2-Phosphoglycolate -> Orthophosphate + Glycolate  (chloroplast)
   Genes: ATN13_5G37000

3. D-glycerate:NAD+ 2-oxidoreductase, EC 1.1.1.26, 1.1.1.29, 1.1.1.81
   NADH + Hydroxypyruvate -> NAD+ + Glycerate  (chloroplast)
   Note: Imported from aragem model, gpr from Uniprot

4. GCEA kinase, EC 2.7.1.31
   Adenosine 5-triphosphate + Glycerate -> Adenosine 5-diphosphate + H+, proton + 3-Phosphoglycerate  (chloroplast)
   Genes: ATN13_1G72570

Genes: ATN13_5G37000, ATN13_1G72570, ATN13_CG10310, ATN13_1G60070, ATN13_5G38350, ATN13_5G38360